Glycolysis / Gluconeogenesis in Klebsiella pneumoniae subsp. pneumoniae MGH 78578
Subsystem of KpSC_pan-metabolic_model_v1 (kelwyres/KpSC-pan-metabolic-model), a genome-scale metabolic model of Klebsiella pneumoniae subsp. pneumoniae MGH 78578. It holds 22 reactions and 32 genes.
The model file names no subsystems; reactions are grouped by the subsystem or pathway that their identifiers have in BiGG, VMH, KEGG or MetaCyc, so a group may be only a fragment of its pathway.

1. Enolase, EC 4.2.1.11
   D-Glycerate 2-phosphate <-> H2O + Phosphoenolpyruvate  (cytosol)
   Genes: eno [KPN_03123]

2. Pyruvate kinase, EC 2.7.1.40
   ADP C10H12N5O10P2 + H+ + Phosphoenolpyruvate -> ATP C10H12N5O13P3 + Pyruvate  (cytosol)
   Genes: pykA [KPN_02369] or fabF [KPN_01093] or pykF [KPN_02133]

3. Pyruvate dehydrogenase, EC 1.2.1, 1.2.1.51, 1.2.4.1
   CoA + NAD+ + Pyruvate -> Acetyl-CoA + CO2 + NADH  (cytosol)
   Genes: lpdA [KPN_00120] and aceE [KPN_00118] and aceF [KPN_00119]

4. Phosphoenolpyruvate synthase, EC 2.7.9.2
   ATP C10H12N5O13P3 + H2O + Pyruvate -> AMP C10H12N5O7P + 2 H+ + Phosphoenolpyruvate + Phosphate  (cytosol)
   Genes: ppsA [KPN_02160]

5. Glucose-1-phosphatase, EC 3.1.3.10
   D-Glucose 1-phosphate + H2O -> D-Glucose + Phosphate  (periplasm)
   Genes: agp [KPN_01027]

6. Phosphoglycerate mutase, EC 5.4.2.1, 5.4.2.11, 5.4.2.12
   D-Glycerate 2-phosphate <-> 3-Phospho-D-glycerate  (cytosol)
   Genes: gpmA [KPN_00768] or gpmB [KPN_04850] or yibO [KPN_03956]

7. Phosphoglycerate kinase, EC 2.7.2.3
   3-Phospho-D-glycerate + ATP C10H12N5O13P3 <-> 3-Phospho-D-glyceroyl phosphate + ADP C10H12N5O10P2  (cytosol)
   Genes: pgk [KPN_03355]

8. Glyceraldehyde-3-phosphate dehydrogenase, EC 1.2.1.12, 1.2.1.59
   Glyceraldehyde 3-phosphate + NAD+ + Phosphate <-> 3-Phospho-D-glyceroyl phosphate + H+ + NADH  (cytosol)
   Genes: gapA [KPN_01197]

9. Fructose 6-phosphate aldolase, EC 4.1.2
   D-Fructose 6-phosphate <-> Dihydroxyacetone + Glyceraldehyde 3-phosphate  (cytosol)
   Genes: talC [KPN_04242]

10. Fructose-bisphosphate aldolase, EC 4.1.2.13
   D-Fructose 1,6-bisphosphate <-> Dihydroxyacetone phosphate + Glyceraldehyde 3-phosphate  (cytosol)
   Genes: fbaA [KPN_03354] or fbaB [KPN_02549]

11. Triose-phosphate isomerase, EC 5.3.1.1
   Dihydroxyacetone phosphate <-> Glyceraldehyde 3-phosphate  (cytosol)
   Genes: tpiA [KPN_04005] or KPN_01120

12. Fructose-bisphosphatase, EC 3.1.3.11
   D-Fructose 1,6-bisphosphate + H2O -> D-Fructose 6-phosphate + Phosphate  (cytosol)
   Genes: fbp [KPN_04626] or glpX [KPN_04001]

13. Phosphofructokinase, EC 2.7.1.11
   ATP C10H12N5O13P3 + D-Fructose 6-phosphate -> ADP C10H12N5O10P2 + D-Fructose 1,6-bisphosphate + H+  (cytosol)
   Genes: pfkA [KPN_04223] or pfkB [KPN_02183]

14. Glucose-6-phosphate isomerase, EC 5.3.1.9
   D-Glucose 6-phosphate <-> D-Fructose 6-phosphate  (cytosol)
   Genes: pgi [KPN_04413]

15. Glucose-6-phosphate phosphatase, EC 3.1.3.58, 3.1.3.9
   D-Glucose 6-phosphate + H2O -> D-Glucose + Phosphate  (cytosol)
   Genes: ybiV [KPN_00856]

16. Hexokinase (D-glucose:ATP), EC 2.7.1.1, 2.7.1.2
   ATP C10H12N5O13P3 + D-Glucose -> ADP C10H12N5O10P2 + D-Glucose 6-phosphate + H+  (cytosol)
   Genes: glk [KPN_02738]

17. 1,4-alpha-glucan branching enzyme (glycogen -> bglycogen), EC 2.4.1.18
   Glycogen C6H10O5 -> Branching glycogen  (cytosol)
   Genes: glgB [KPN_03798]

18. Glycogen phosphorylase, EC 2.4.1.1
   Branching glycogen + Phosphate -> D-Glucose 1-phosphate  (cytosol)
   Genes: glgP [KPN_03794] or malP [KPN_03787]

19. Glucose-1-phosphate adenylyltransferase, EC 2.7.7.27
   ATP C10H12N5O13P3 + D-Glucose 1-phosphate + H+ -> ADPglucose C16H23N5O15P2 + Diphosphate  (cytosol)
   Genes: glgC [KPN_03796]

20. Glycogen synthase (ADPGlc), EC 2.4.1.21
   ADPglucose C16H23N5O15P2 -> ADP C10H12N5O10P2 + Glycogen C6H10O5 + H+  (cytosol)
   Genes: glgA [KPN_03795]

21. Glycogen phosphorylase
   Glycogen C6H10O5 + Phosphate -> D-Glucose 1-phosphate  (cytosol)
   Genes: malP [KPN_03787] or glgP [KPN_03794]

22. Glycogen debranching enzyme (bglycogen -> glycogen), EC 2.4.1.18
   Branching glycogen -> Glycogen C6H10O5  (cytosol)
   Genes: glgX [KPN_03797]